Cardiolipin Biosynthesis CL(16:1(9Z)/22:6(4Z,7Z,10Z,13Z,16Z,19Z)/18:1(9Z)/16:1(9Z)) (SMP0069350, PW070363)

Organism: Mus musculus
Category: Metabolite Pathway / Metabolic
Propagated by homology from SMP0027901

Steps:
1. NADH + Dihydroxyacetone phosphate + Hydrogen Ion => NAD + Glycerol 3-phosphate; enzyme: Glycerol-3-phosphate dehydrogenase [NAD(+)], cytoplasmic (Gpd1)
2. Palmitoleyl-CoA + Glycerol 3-phosphate => Coenzyme A + LPA(16:1(9Z)/0:0); enzyme: Glycerol-3-phosphate acyltransferase 1, mitochondrial (Gpam)
3. Docosahexaenoyl-CoA + LPA(16:1(9Z)/0:0) => Coenzyme A + PA(16:1(9Z)/22:6(4Z,7Z,10Z,13Z,16Z,19Z)); enzyme: 1-acyl-sn-glycerol-3-phosphate acyltransferase epsilon (Agpat5)
4. Transport: PA(16:1(9Z)/22:6(4Z,7Z,10Z,13Z,16Z,19Z)) [Mitochondrial Outer Membrane] => PA(16:1(9Z)/22:6(4Z,7Z,10Z,13Z,16Z,19Z)) [Mitochondrial Inner Membrane]
5. PA(16:1(9Z)/22:6(4Z,7Z,10Z,13Z,16Z,19Z)) + Cytidine triphosphate => CDP-DG(16:1(9Z)/22:6(4Z,7Z,10Z,13Z,16Z,19Z)) + Pyrophosphate; enzyme: Phosphatidate cytidylyltransferase 2 (Cds2); EC 2.7.7.41
6. CDP-DG(16:1(9Z)/22:6(4Z,7Z,10Z,13Z,16Z,19Z)) + Glycerol 3-phosphate => PGP(16:1(9Z)/22:6(4Z,7Z,10Z,13Z,16Z,19Z)) + Cytidine monophosphate; enzyme: CDP-diacylglycerol--glycerol-3-phosphate 3-phosphatidyltransferase, mitochondrial (Pgs1); EC 2.7.8.5
7. PGP(16:1(9Z)/22:6(4Z,7Z,10Z,13Z,16Z,19Z)) + Water => PG(16:1(9Z)/22:6(4Z,7Z,10Z,13Z,16Z,19Z)) + Phosphate; enzyme: Phosphatidylglycerophosphatase and protein-tyrosine phosphatase 1 (Ptpmt1)
8. CDP-DG(18:1(9Z)/16:1(9Z)) + PG(16:1(9Z)/22:6(4Z,7Z,10Z,13Z,16Z,19Z)) => Cytidine monophosphate + CL(16:1(9Z)/22:6(4Z,7Z,10Z,13Z,16Z,19Z)/18:1(9Z)/16:1(9Z)); enzyme: Cardiolipin synthase (CMP-forming) (Crls1)

Linked pathways:
Glycolysis via Dihydroxyacetone phosphate

Proteins:
Glycerol-3-phosphate acyltransferase 1, mitochondrial (Gpam, Q61586); Phosphatidylglycerophosphatase and protein-tyrosine phosphatase 1 (Ptpmt1, Q66GT5); CDP-diacylglycerol--glycerol-3-phosphate 3-phosphatidyltransferase, mitochondrial (Pgs1, Q8BHF7); Phosphatidate cytidylyltransferase 2 (Cds2, Q99L43); 1-acyl-sn-glycerol-3-phosphate acyltransferase epsilon (Agpat5, Q9D1E8); Cardiolipin synthase (CMP-forming) (Crls1, Q80ZM8); Glycerol-3-phosphate dehydrogenase [NAD(+)], cytoplasmic (Gpd1, P13707)

Metabolites:
CDP-DG(16:1(9Z)/22:6(4Z,7Z,10Z,13Z,16Z,19Z)); CDP-DG(18:1(9Z)/16:1(9Z)); CL(16:1(9Z)/22:6(4Z,7Z,10Z,13Z,16Z,19Z)/18:1(9Z)/16:1(9Z)); Coenzyme A; Cytidine monophosphate; Cytidine triphosphate; Dihydroxyacetone phosphate; Docosahexaenoyl-CoA; Glycerol 3-phosphate; Hydrogen Ion; LPA(16:1(9Z)/0:0); NAD; NADH; PA(16:1(9Z)/22:6(4Z,7Z,10Z,13Z,16Z,19Z)); PG(16:1(9Z)/22:6(4Z,7Z,10Z,13Z,16Z,19Z)); PGP(16:1(9Z)/22:6(4Z,7Z,10Z,13Z,16Z,19Z)); Palmitoleyl-CoA; Phosphate; Pyrophosphate; Water

Description:
Cardiolipin (CL) is an important component of the inner mitochondrial membrane where it constitutes about 20% of the total lipid composition. It is essential for the optimal function of numerous enzymes that are involved in mitochondrial energy metabolism (Wikipedia). Cardiolipin biosynthesis occurs mainly in the mitochondria, but there also exists an alternative synthesis route for CDP-diacylglycerol that takes place in the endoplasmic reticulum. This second route may supplement this pathway. All membrane-localized enzymes are coloured dark green in the image. First, dihydroxyacetone phosphate (or glycerone phosphate) from glycolysis is used by the cytosolic enzyme glycerol-3-phosphate dehydrogenase [NAD(+)] to synthesize sn-glycerol 3-phosphate. Second, the mitochondrial outer membrane enzyme glycerol-3-phosphate acyltransferase esterifies an acyl-group to the sn-1 position of sn-glycerol 3-phosphate to form 1-acyl-sn-glycerol 3-phosphate (lysophosphatidic acid or LPA). Third, the enzyme 1-acyl-sn-glycerol-3-phosphate acyltransferase converts LPA into phosphatidic acid (PA or 1,2-diacyl-sn-glycerol 3-phosphate) by esterifying an acyl-group to the sn-2 position of the glycerol backbone. PA is then transferred to the inner mitochondrial membrane to continue cardiolipin synthesis. Fourth, magnesium-dependent phosphatidate cytidylyltransferase catalyzes the conversion of PA into CDP-diacylglycerol. Fifth, CDP-diacylglycerol--glycerol-3-phosphate 3-phosphatidyltransferase synthesizes phosphatidylglycerophosphate (PGP). Sixth, phosphatidylglycerophosphatase and protein-tyrosine phosphatase dephosphorylates PGP to form phosphatidylglycerol (PG). Last, cardiolipin synthase catalyzes the synthesis of cardiolipin by transferring a phosphatidyl group from a second CDP-diacylglycerol to PG. It requires a divalent metal cation cofactor.

References:
PMID 22409430